Pathway: Metabolic pathways - Microbacterium jiangjiandongii (part 1 of 3)
KEGG pathway mji01100
Organism: Microbacterium jiangjiandongii (Prokaryotes > Bacteria > Actinomycetota > Microbacterium)
Projected from a reference pathway through KEGG orthologs, so not all of it need apply to this organism.
Only part of this genome's gene assignments is listed here.
Class: Pathway map

Valine/isoleucine biosynthesis, pyruvate => valine / 2-oxobutanoate => isoleucine (module M00019, complete in this genome)
Step 1: Pyruvate <=> (S)-2-Acetolactate. (S)-2-Acetolactate + CO2 <=> 2 Pyruvate (R00226, EC 2.2.1.6). Catalysed by acetolactate synthase I/III small subunit: ilvN (QNO14_08115).
Step 2: (S)-2-Acetolactate <=> 3-Hydroxy-3-methyl-2-oxobutanoic acid (R05071, EC 1.1.1.86). Catalysed by ketol-acid reductoisomerase: ilvC (QNO14_08110).
Step 3: 3-Hydroxy-3-methyl-2-oxobutanoic acid => (R)-2,3-Dihydroxy-3-methylbutanoate. (R)-2,3-Dihydroxy-3-methylbutanoate + NADP+ <=> 3-Hydroxy-3-methyl-2-oxobutanoic acid + NADPH + H+ (R04440, EC 1.1.1.86). Catalysed by ketol-acid reductoisomerase: ilvC.
- Alternative to steps 2-3: (S)-2-Acetolactate => (R)-2,3-Dihydroxy-3-methylbutanoate. (R)-2,3-Dihydroxy-3-methylbutanoate + NADP+ <=> (S)-2-Acetolactate + NADPH + H+ (R04439, EC 1.1.1.86). Catalysed by ketol-acid reductoisomerase: ilvC.
Step 4: (R)-2,3-Dihydroxy-3-methylbutanoate <=> 3-Methyl-2-oxobutanoic acid. (R)-2,3-Dihydroxy-3-methylbutanoate <=> 3-Methyl-2-oxobutanoic acid + H2O (R04441, EC 4.2.1.9). Catalysed by dihydroxy-acid dehydratase: ilvD (QNO14_08125).
Step 5: 3-Methyl-2-oxobutanoic acid <=> L-Valine. Reaction R01214.
Step 6: New starting compound: 2-Oxobutanoate <=> (S)-2-Aceto-2-hydroxybutanoate. Pyruvate + 2-Oxobutanoate <=> (S)-2-Aceto-2-hydroxybutanoate + CO2 (R08648, EC 2.2.1.6). Catalysed by acetolactate synthase I/III small subunit: ilvN.
Step 7: (S)-2-Aceto-2-hydroxybutanoate <=> (R)-3-Hydroxy-3-methyl-2-oxopentanoate (R05069, EC 1.1.1.86). Catalysed by ketol-acid reductoisomerase: ilvC.
Step 8: (R)-3-Hydroxy-3-methyl-2-oxopentanoate => (R)-2,3-Dihydroxy-3-methylpentanoate. (R)-2,3-Dihydroxy-3-methylpentanoate + NADP+ <=> (R)-3-Hydroxy-3-methyl-2-oxopentanoate + NADPH + H+ (R05068, EC 1.1.1.86). Catalysed by ketol-acid reductoisomerase: ilvC.
Step 9: (R)-2,3-Dihydroxy-3-methylpentanoate <=> (S)-3-Methyl-2-oxopentanoic acid. (R)-2,3-Dihydroxy-3-methylpentanoate <=> (S)-3-Methyl-2-oxopentanoic acid + H2O (R05070, EC 4.2.1.9). Catalysed by dihydroxy-acid dehydratase: ilvD.
Step 10: (S)-3-Methyl-2-oxopentanoic acid <=> L-Isoleucine. Reaction R02199.

De novo purine biosynthesis, PRPP + glutamine => IMP (module M00048, complete in this genome)
Step 1: 5-Phospho-alpha-D-ribose 1-diphosphate + L-Glutamine <=> 5-Phosphoribosylamine. 5-Phosphoribosylamine + Diphosphate + L-Glutamate <=> L-Glutamine + 5-Phospho-alpha-D-ribose 1-diphosphate + H2O (R01072, EC 2.4.2.14). Catalysed by amidophosphoribosyltransferase: purF (QNO14_00505).
Step 2: 5-Phosphoribosylamine <=> 5'-Phosphoribosylglycinamide. ATP + 5-Phosphoribosylamine + Glycine <=> ADP + Orthophosphate + 5'-Phosphoribosylglycinamide (R04144, EC 6.3.4.13). Catalysed by phosphoribosylamine---glycine ligase: purD (QNO14_00480).
Step 3: 5'-Phosphoribosylglycinamide <=> 5'-Phosphoribosyl-N-formylglycinamide. 10-Formyltetrahydrofolate + 5'-Phosphoribosylglycinamide <=> Tetrahydrofolate + 5'-Phosphoribosyl-N-formylglycinamide (R04325, EC 2.1.2.2). Catalysed by phosphoribosylglycinamide formyltransferase 1: purN (QNO14_02765).
Step 4: 5'-Phosphoribosyl-N-formylglycinamide <=> 2-(Formamido)-N1-(5'-phosphoribosyl)acetamidine. ATP + 5'-Phosphoribosyl-N-formylglycinamide + L-Glutamine + H2O <=> ADP + Orthophosphate + 2-(Formamido)-N1-(5'-phosphoribosyl)acetamidine + L-Glutamate (R04463, EC 6.3.5.3). Catalysed by phosphoribosylformylglycinamidine synthase subunit PurS: purS (QNO14_00420); phosphoribosylformylglycinamidine synthase subunit PurQ / glutaminase: purQ (QNO14_00415); phosphoribosylformylglycinamidine synthase subunit PurL: purL (QNO14_00325).
Step 5: 2-(Formamido)-N1-(5'-phosphoribosyl)acetamidine <=> Aminoimidazole ribotide. ATP + 2-(Formamido)-N1-(5'-phosphoribosyl)acetamidine <=> ADP + Orthophosphate + Aminoimidazole ribotide (R04208, EC 6.3.3.1). Catalysed by phosphoribosylformylglycinamidine cyclo-ligase: purM (QNO14_00500).
Step 6: Aminoimidazole ribotide <=> 5-Carboxyamino-1-(5-phospho-D-ribosyl)imidazole. Reaction R07404.
Step 7: 5-Carboxyamino-1-(5-phospho-D-ribosyl)imidazole <=> 1-(5-Phospho-D-ribosyl)-5-amino-4-imidazolecarboxylate (R07405, EC 5.4.99.18). Catalysed by 5-(carboxyamino)imidazole ribonucleotide mutase: purE (QNO14_03215).
Step 8: 1-(5-Phospho-D-ribosyl)-5-amino-4-imidazolecarboxylate <=> 1-(5'-Phosphoribosyl)-5-amino-4-(N-succinocarboxamide)-imidazole. Reaction R04591.
Step 9: 1-(5'-Phosphoribosyl)-5-amino-4-(N-succinocarboxamide)-imidazole <=> 1-(5'-Phosphoribosyl)-5-amino-4-imidazolecarboxamide. 1-(5'-Phosphoribosyl)-5-amino-4-(N-succinocarboxamide)-imidazole <=> Fumarate + 1-(5'-Phosphoribosyl)-5-amino-4-imidazolecarboxamide (R04559, EC 4.3.2.2). Catalysed by adenylosuccinate lyase: purB (QNO14_15030).
Step 10: 1-(5'-Phosphoribosyl)-5-amino-4-imidazolecarboxamide <=> 1-(5'-Phosphoribosyl)-5-formamido-4-imidazolecarboxamide. 10-Formyltetrahydrofolate + 1-(5'-Phosphoribosyl)-5-amino-4-imidazolecarboxamide <=> Tetrahydrofolate + 1-(5'-Phosphoribosyl)-5-formamido-4-imidazolecarboxamide (R04560, EC 2.1.2.3). Catalysed by phosphoribosylaminoimidazolecarboxamide formyltransferase / IMP cyclohydrolase: purH (QNO14_02770).
Step 11: 1-(5'-Phosphoribosyl)-5-formamido-4-imidazolecarboxamide <=> IMP. IMP + H2O <=> 1-(5'-Phosphoribosyl)-5-formamido-4-imidazolecarboxamide (R01127, EC 3.5.4.10). Catalysed by phosphoribosylaminoimidazolecarboxamide formyltransferase / IMP cyclohydrolase: purH.

Deoxyribonucleotide biosynthesis, ADP/GDP/CDP/UDP => dATP/dGTP/dCTP/dUTP (module M00053, complete in this genome)
Step 1: ADP <=> dADP. dADP + Thioredoxin disulfide + H2O <=> Thioredoxin + ADP (R02017, EC 1.17.4.1). Catalysed by ribonucleoside-diphosphate reductase alpha chain: nrdE (QNO14_09795); ribonucleoside-diphosphate reductase beta chain: nrdF (QNO14_09790).
Step 2: dADP <=> dATP. ATP + dADP <=> ADP + dATP (R01137, EC 2.7.4.6). Catalysed by nucleoside-diphosphate kinase: ndk (QNO14_07380).
Step 3: New starting compound: GDP <=> dGDP. dGDP + Thioredoxin disulfide + H2O <=> GDP + Thioredoxin (R02019, EC 1.17.4.1). Catalysed by ribonucleoside-diphosphate reductase alpha chain: nrdE; ribonucleoside-diphosphate reductase beta chain: nrdF.
Step 4: dGDP <=> dGTP. ATP + dGDP <=> ADP + dGTP (R01857, EC 2.7.4.6). Catalysed by nucleoside-diphosphate kinase: ndk.
Step 5: New starting compound: CDP <=> dCDP. dCDP + Thioredoxin disulfide + H2O <=> Thioredoxin + CDP (R02024, EC 1.17.4.1). Catalysed by ribonucleoside-diphosphate reductase alpha chain: nrdE; ribonucleoside-diphosphate reductase beta chain: nrdF.
Step 6: dCDP <=> dCTP. ATP + dCDP <=> ADP + dCTP (R02326, EC 2.7.4.6). Catalysed by nucleoside-diphosphate kinase: ndk.
Step 7: New starting compound: UDP <=> dUDP. dUDP + Thioredoxin disulfide + H2O <=> Thioredoxin + UDP (R02018, EC 1.17.4.1). Catalysed by ribonucleoside-diphosphate reductase alpha chain: nrdE; ribonucleoside-diphosphate reductase beta chain: nrdF.
Step 8: dUDP <=> dUTP. ATP + dUDP <=> ADP + dUTP (R02331, EC 2.7.4.6). Catalysed by nucleoside-diphosphate kinase: ndk.

Lysine biosynthesis, succinyl-DAP pathway, aspartate => lysine (module M00016, complete in this genome)
Step 1: L-Aspartate <=> 4-Phospho-L-aspartate. Reaction R00480.
Step 2: 4-Phospho-L-aspartate <=> L-Aspartate 4-semialdehyde. L-Aspartate 4-semialdehyde + Orthophosphate + NADP+ <=> 4-Phospho-L-aspartate + NADPH + H+ (R02291, EC 1.2.1.11). Catalysed by aspartate-semialdehyde dehydrogenase: QNO14_11000.
Step 3: L-Aspartate 4-semialdehyde <=> (2S,4S)-4-Hydroxy-2,3,4,5-tetrahydrodipicolinate. L-Aspartate 4-semialdehyde + Pyruvate <=> (2S,4S)-4-Hydroxy-2,3,4,5-tetrahydrodipicolinate + H2O (R10147, EC 4.3.3.7). Catalysed by 4-hydroxy-tetrahydrodipicolinate synthase: dapA (QNO14_04420).
Step 4: (2S,4S)-4-Hydroxy-2,3,4,5-tetrahydrodipicolinate <=> 2,3,4,5-Tetrahydrodipicolinate. 2,3,4,5-Tetrahydrodipicolinate + NAD+ + H2O <=> (2S,4S)-4-Hydroxy-2,3,4,5-tetrahydrodipicolinate + NADH + H+ (R04198, EC 1.17.1.8). Catalysed by 4-hydroxy-tetrahydrodipicolinate reductase: dapB (QNO14_04370). Alternatively: 2,3,4,5-Tetrahydrodipicolinate + NADP+ + H2O <=> (2S,4S)-4-Hydroxy-2,3,4,5-tetrahydrodipicolinate + NADPH + H+ (R04199, EC 1.17.1.8). Catalysed by 4-hydroxy-tetrahydrodipicolinate reductase: dapB.
Step 5: 2,3,4,5-Tetrahydrodipicolinate <=> N-Succinyl-2-L-amino-6-oxoheptanedioate. Succinyl-CoA + 2,3,4,5-Tetrahydrodipicolinate + H2O <=> CoA + N-Succinyl-2-L-amino-6-oxoheptanedioate (R04365, EC 2.3.1.117). Catalysed by 2,3,4,5-tetrahydropyridine-2,6-dicarboxylate N-succinyltransferase: dapD (QNO14_08680).
Step 6: N-Succinyl-2-L-amino-6-oxoheptanedioate <=> N-Succinyl-LL-2,6-diaminoheptanedioate. Reaction R04475.
Step 7: N-Succinyl-LL-2,6-diaminoheptanedioate <=> LL-2,6-Diaminoheptanedioate. N-Succinyl-LL-2,6-diaminoheptanedioate + H2O <=> Succinate + LL-2,6-Diaminoheptanedioate (R02734, EC 3.5.1.18). Catalysed by succinyl-diaminopimelate desuccinylase: dapE (QNO14_08675).
Step 8: LL-2,6-Diaminoheptanedioate <=> meso-2,6-Diaminoheptanedioate (R02735, EC 5.1.1.7). Catalysed by diaminopimelate epimerase: dapF (QNO14_04475).
Step 9: meso-2,6-Diaminoheptanedioate <=> L-Lysine. meso-2,6-Diaminoheptanedioate <=> L-Lysine + CO2 (R00451, EC 4.1.1.20). Catalysed by diaminopimelate decarboxylase: lysA (QNO14_03835).

C5 isoprenoid biosynthesis, non-mevalonate pathway (module M00096, complete in this genome)
Step 1: D-Glyceraldehyde 3-phosphate + Pyruvate <=> 1-Deoxy-D-xylulose 5-phosphate. Pyruvate + D-Glyceraldehyde 3-phosphate <=> 1-Deoxy-D-xylulose 5-phosphate + CO2 (R05636, EC 2.2.1.7). Catalysed by 1-deoxy-D-xylulose-5-phosphate synthase: dxs (QNO14_06510).
Step 2: 1-Deoxy-D-xylulose 5-phosphate <=> 2-C-Methyl-D-erythritol 4-phosphate. 2-C-Methyl-D-erythritol 4-phosphate + NADP+ <=> 1-Deoxy-D-xylulose 5-phosphate + NADPH + H+ (R05688, EC 1.1.1.267). Catalysed by 1-deoxy-D-xylulose-5-phosphate reductoisomerase: dxr (QNO14_04005).
Step 3: 2-C-Methyl-D-erythritol 4-phosphate <=> 4-(Cytidine 5'-diphospho)-2-C-methyl-D-erythritol. 2-C-Methyl-D-erythritol 4-phosphate + CTP <=> 4-(Cytidine 5'-diphospho)-2-C-methyl-D-erythritol + Diphosphate (R05633, EC 2.7.7.60). Catalysed by 2-C-methyl-D-erythritol 4-phosphate cytidylyltransferase / 2-C-methyl-D-erythritol 2,4-cyclodiphosphate synthase: ispD (QNO14_10595).
Step 4: 4-(Cytidine 5'-diphospho)-2-C-methyl-D-erythritol <=> 2-Phospho-4-(cytidine 5'-diphospho)-2-C-methyl-D-erythritol. Reaction R05634.
Step 5: 2-Phospho-4-(cytidine 5'-diphospho)-2-C-methyl-D-erythritol <=> 2-C-Methyl-D-erythritol 2,4-cyclodiphosphate. 2-Phospho-4-(cytidine 5'-diphospho)-2-C-methyl-D-erythritol <=> 2-C-Methyl-D-erythritol 2,4-cyclodiphosphate + CMP (R05637, EC 4.6.1.12). Catalysed by 2-C-methyl-D-erythritol 4-phosphate cytidylyltransferase / 2-C-methyl-D-erythritol 2,4-cyclodiphosphate synthase: ispD.
Step 6: 2-C-Methyl-D-erythritol 2,4-cyclodiphosphate <=> 1-Hydroxy-2-methyl-2-butenyl 4-diphosphate. 2-C-Methyl-D-erythritol 2,4-cyclodiphosphate + 2 Reduced ferredoxin <=> 1-Hydroxy-2-methyl-2-butenyl 4-diphosphate + H2O + 2 Oxidized ferredoxin (R08689, EC 1.17.7.1). Catalysed by (E)-4-hydroxy-3-methylbut-2-enyl-diphosphate synthase: ispG (QNO14_04055). Alternatively: 1-Hydroxy-2-methyl-2-butenyl 4-diphosphate + H2O + Oxidized flavodoxin <=> 2-C-Methyl-D-erythritol 2,4-cyclodiphosphate + Reduced flavodoxin (R10859, EC 1.17.7.3). Catalysed by (E)-4-hydroxy-3-methylbut-2-enyl-diphosphate synthase: ispG.
Step 7: 1-Hydroxy-2-methyl-2-butenyl 4-diphosphate <=> Isopentenyl diphosphate. Reaction R05884.
Step 8: Isopentenyl diphosphate <=> Dimethylallyl diphosphate (R01123, EC 5.3.3.2). Catalysed by isopentenyl-diphosphate Delta-isomerase: idi (QNO14_08505).

Gluconeogenesis, oxaloacetate => fructose-6P (module M00003, complete in this genome)
Step 1: Oxaloacetate <=> Phosphoenolpyruvate. GTP + Oxaloacetate <=> GDP + Phosphoenolpyruvate + CO2 (R00431, EC 4.1.1.32). Catalysed by phosphoenolpyruvate carboxykinase (GTP): QNO14_02925. Alternatively: ITP + Oxaloacetate <=> IDP + Phosphoenolpyruvate + CO2 (R00726, EC 4.1.1.32). Catalysed by phosphoenolpyruvate carboxykinase (GTP): QNO14_02925.
Step 2: Phosphoenolpyruvate <=> 2-Phospho-D-glycerate. 2-Phospho-D-glycerate <=> Phosphoenolpyruvate + H2O (R00658, EC 4.2.1.11). Catalysed by enolase 1/2/3: eno (QNO14_09240).
Step 3: 2-Phospho-D-glycerate <=> 3-Phospho-D-glycerate. Reaction R01518.
Step 4: 3-Phospho-D-glycerate <=> 3-Phospho-D-glyceroyl phosphate. Reaction R01512.
Step 5: 3-Phospho-D-glyceroyl phosphate <=> D-Glyceraldehyde 3-phosphate. D-Glyceraldehyde 3-phosphate + Orthophosphate + NAD+ <=> 3-Phospho-D-glyceroyl phosphate + NADH + H+ (R01061, EC 1.2.1.12). Catalysed by glyceraldehyde 3-phosphate dehydrogenase (phosphorylating): gap (QNO14_05560).
Step 6: D-Glyceraldehyde 3-phosphate <=> Glycerone phosphate. Reaction R01015.
Step 7: Glycerone phosphate + D-Glyceraldehyde 3-phosphate <=> D-Fructose 1,6-bisphosphate. D-Fructose 1,6-bisphosphate <=> Glycerone phosphate + D-Glyceraldehyde 3-phosphate (R01068, EC 4.1.2.13). Catalysed by fructose-bisphosphate aldolase, class II: fbaA (QNO14_09080).
Step 8: D-Fructose 1,6-bisphosphate <=> D-Fructose 6-phosphate. D-Fructose 1,6-bisphosphate + H2O <=> D-Fructose 6-phosphate + Orthophosphate (R00762, EC 3.1.3.11). Catalysed by fructose-1,6-bisphosphatase II: glpX (QNO14_09075).

Glycolysis (Embden-Meyerhof pathway), glucose => pyruvate (module M00001, complete in this genome)
Step 1: alpha-D-Glucose <=> alpha-D-Glucose 6-phosphate. Reaction R01786 or R02189 or R09085.
Step 2: alpha-D-Glucose 6-phosphate <=> D-Fructose 6-phosphate (R13199, EC 5.3.1.9). Catalysed by glucose-6-phosphate isomerase: pgi (QNO14_12350).
Step 3: D-Fructose 6-phosphate <=> D-Fructose 1,6-bisphosphate. ATP + D-Fructose 6-phosphate <=> ADP + D-Fructose 1,6-bisphosphate (R00756, EC 2.7.1.11). Catalysed by ATP-dependent phosphofructokinase / diphosphate-dependent phosphofructokinase: QNO14_04230.
Step 4: D-Fructose 1,6-bisphosphate <=> Glycerone phosphate + D-Glyceraldehyde 3-phosphate. Reaction R01068 (fbaA), as in step 7 of module M00003.
Step 5: Glycerone phosphate <=> D-Glyceraldehyde 3-phosphate. Reaction R01015.
Step 6: D-Glyceraldehyde 3-phosphate <=> 3-Phospho-D-glyceroyl phosphate. Reaction R01061 (gap), as in step 5 of module M00003.
Step 7: 3-Phospho-D-glyceroyl phosphate <=> 3-Phospho-D-glycerate. Reaction R01512.
Step 8: 3-Phospho-D-glycerate <=> 2-Phospho-D-glycerate. Reaction R01518.
Step 9: 2-Phospho-D-glycerate <=> Phosphoenolpyruvate. Reaction R00658 (eno), as in step 2 of module M00003.
Step 10: Phosphoenolpyruvate <=> Pyruvate. ATP + Pyruvate <=> ADP + Phosphoenolpyruvate (R00200, EC 2.7.1.40). Catalysed by pyruvate kinase: pyk (QNO14_06080).

Histidine biosynthesis, PRPP => histidine (module M00026, complete in this genome)
Step 1: 5-Phospho-alpha-D-ribose 1-diphosphate <=> 1-(5-Phospho-D-ribosyl)-ATP. 1-(5-Phospho-D-ribosyl)-ATP + Diphosphate <=> ATP + 5-Phospho-alpha-D-ribose 1-diphosphate (R01071, EC 2.4.2.17). Catalysed by ATP phosphoribosyltransferase: hisG (QNO14_06135).
Step 2: 1-(5-Phospho-D-ribosyl)-ATP <=> Phosphoribosyl-AMP. Reaction R04035.
Step 3: Phosphoribosyl-AMP <=> 5-(5-Phospho-D-ribosylaminoformimino)-1-(5-phosphoribosyl)-imidazole-4-carboxamide. Phosphoribosyl-AMP + H2O <=> 5-(5-Phospho-D-ribosylaminoformimino)-1-(5-phosphoribosyl)-imidazole-4-carboxamide (R04037, EC 3.5.4.19). Catalysed by phosphoribosyl-AMP cyclohydrolase: hisI (QNO14_06125).
Step 4: 5-(5-Phospho-D-ribosylaminoformimino)-1-(5-phosphoribosyl)-imidazole-4-carboxamide <=> N-(5'-Phospho-D-1'-ribulosylformimino)-5-amino-1-(5''-phospho-D-ribosyl)-4-imidazolecarboxamide. Reaction R04640.
Step 5: N-(5'-Phospho-D-1'-ribulosylformimino)-5-amino-1-(5''-phospho-D-ribosyl)-4-imidazolecarboxamide <=> D-erythro-1-(Imidazol-4-yl)glycerol 3-phosphate. N-(5'-Phospho-D-1'-ribulosylformimino)-5-amino-1-(5''-phospho-D-ribosyl)-4-imidazolecarboxamide + L-Glutamine <=> D-erythro-1-(Imidazol-4-yl)glycerol 3-phosphate + 1-(5'-Phosphoribosyl)-5-amino-4-imidazolecarboxamide + L-Glutamate (R04558, EC 4.3.2.10). Catalysed by imidazole glycerol-phosphate synthase subunit HisF: hisF (QNO14_06130); imidazole glycerol-phosphate synthase subunit HisH: hisH (QNO14_04525).
Step 6: D-erythro-1-(Imidazol-4-yl)glycerol 3-phosphate <=> 3-(Imidazol-4-yl)-2-oxopropyl phosphate. Reaction R03457.
Step 7: 3-(Imidazol-4-yl)-2-oxopropyl phosphate <=> L-Histidinol phosphate. Reaction R03243.
Step 8: L-Histidinol phosphate <=> L-Histidinol. Reaction R03013.
Step 9: L-Histidinol <=> L-Histidinal. L-Histidinol + NAD+ <=> L-Histidinal + NADH + H+ (R03012, EC 1.1.1.23). Catalysed by histidinol dehydrogenase: hisD (QNO14_05335).
Step 10: L-Histidinal <=> L-Histidine. L-Histidinal + H2O + NAD+ <=> L-Histidine + NADH + H+ (R01163, EC 1.1.1.23). Catalysed by histidinol dehydrogenase: hisD.

Pentose phosphate pathway, oxidative phase, glucose-6P => ribulose-5P (module M00006, complete in this genome)
Step 1: beta-D-Glucose 6-phosphate <=> D-Glucono-1,5-lactone 6-phosphate. beta-D-Glucose 6-phosphate + NADP+ <=> D-Glucono-1,5-lactone 6-phosphate + NADPH + H+ (R02736, EC 1.1.1.363, 1.1.1.49). Catalysed by glucose-6-phosphate 1-dehydrogenase: zwf (QNO14_05595). Alternatively: beta-D-Glucose 6-phosphate + NAD+ <=> D-Glucono-1,5-lactone 6-phosphate + NADH + H+ (R10907, EC 1.1.1.363). Catalysed by glucose-6-phosphate 1-dehydrogenase: zwf.
Step 2: D-Glucono-1,5-lactone 6-phosphate <=> 6-Phospho-D-gluconate. D-Glucono-1,5-lactone 6-phosphate + H2O <=> 6-Phospho-D-gluconate (R02035, EC 3.1.1.31). Catalysed by 6-phosphogluconolactonase: pgl (QNO14_05585).
Step 3: 6-Phospho-D-gluconate <=> D-Ribulose 5-phosphate. 6-Phospho-D-gluconate + NADP+ <=> D-Ribulose 5-phosphate + CO2 + NADPH + H+ (R01528, EC 1.1.1.44). Catalysed by 6-phosphogluconate dehydrogenase: gndA (QNO14_09335). Alternatively: 6-Phospho-D-gluconate + NAD+ <=> D-Ribulose 5-phosphate + CO2 + NADH + H+ (R10221, EC 1.1.1.343). Catalysed by 6-phosphogluconate dehydrogenase: gndA.

Pyrimidine deoxyribonucleotide biosynthesis, UDP => dTTP (module M00938, complete in this genome)
Step 1: UDP <=> dUDP. Reaction R02018 (nrdE, nrdF), as in step 7 of module M00053.
Step 2: dUDP <=> dUTP. Reaction R02331 (ndk), as in step 8 of module M00053.
Step 3: dUTP <=> dUMP. dUTP + H2O <=> dUMP + Diphosphate (R02100, EC 3.6.1.23). Catalysed by dUTP diphosphatase: dut (QNO14_06530).
Step 4: dUMP <=> dTMP. Reaction R02101 or R06613.
Step 5: dTMP <=> dTDP. ATP + dTMP <=> ADP + dTDP (R02094, EC 2.7.4.9). Catalysed by dTMP kinase: tmk (QNO14_10880).
Step 6: dTDP <=> dTTP. ATP + dTDP <=> ADP + dTTP (R02093, EC 2.7.4.6). Catalysed by nucleoside-diphosphate kinase: ndk.

UDP-MurNAc biosynthesis, Fru-6P => UDP-MurNAc (module M00995, complete in this genome)
Step 1: D-Fructose 6-phosphate <=> D-Glucosamine 6-phosphate. L-Glutamine + D-Fructose 6-phosphate <=> L-Glutamate + D-Glucosamine 6-phosphate (R00768, EC 2.6.1.16). Catalysed by glutamine---fructose-6-phosphate transaminase (isomerizing): glmS (QNO14_02400).
Step 2: D-Glucosamine 6-phosphate <=> alpha-D-Glucosamine 1-phosphate. alpha-D-Glucosamine 1-phosphate <=> D-Glucosamine 6-phosphate (R02060, EC 5.4.2.10). Catalysed by phosphoglucosamine mutase: glmM (QNO14_02250).
Step 3: alpha-D-Glucosamine 1-phosphate <=> N-Acetyl-alpha-D-glucosamine 1-phosphate. Acetyl-CoA + alpha-D-Glucosamine 1-phosphate <=> CoA + N-Acetyl-alpha-D-glucosamine 1-phosphate (R05332, EC 2.3.1.157). Catalysed by bifunctional UDP-N-acetylglucosamine pyrophosphorylase / glucosamine-1-phosphate N-acetyltransferase: glmU (QNO14_09380).
Step 4: N-Acetyl-alpha-D-glucosamine 1-phosphate <=> UDP-N-acetyl-alpha-D-glucosamine. UTP + N-Acetyl-alpha-D-glucosamine 1-phosphate <=> Diphosphate + UDP-N-acetyl-alpha-D-glucosamine (R00416, EC 2.7.7.23). Catalysed by bifunctional UDP-N-acetylglucosamine pyrophosphorylase / glucosamine-1-phosphate N-acetyltransferase: glmU.
Step 5: UDP-N-acetyl-alpha-D-glucosamine <=> UDP-N-acetyl-3-(1-carboxyvinyl)-D-glucosamine. Phosphoenolpyruvate + UDP-N-acetyl-alpha-D-glucosamine <=> UDP-N-acetyl-3-(1-carboxyvinyl)-D-glucosamine + Orthophosphate (R00660, EC 2.5.1.7). Catalysed by UDP-N-acetylglucosamine 1-carboxyvinyltransferase: murA (QNO14_07955).
Step 6: UDP-N-acetyl-3-(1-carboxyvinyl)-D-glucosamine <=> UDP-N-acetylmuramate. Reaction R03191 or R03192.

Ornithine-ammonia cycle (module M00978, complete in this genome)
Step 1: Ammonia <=> L-Glutamine. ATP + L-Glutamate + Ammonia <=> ADP + Orthophosphate + L-Glutamine (R00253, EC 6.3.1.2). Catalysed by glutamine synthetase: glnA (QNO14_06625), glnA (QNO14_06920).
Step 2: L-Glutamine <=> Carbamoyl phosphate. 2 ATP + L-Glutamine + HCO3- + H2O <=> 2 ADP + Orthophosphate + L-Glutamate + Carbamoyl phosphate (R00575, EC 6.3.5.5). Catalysed by carbamoyl-phosphate synthase large subunit: carB (QNO14_06195); carbamoyl-phosphate synthase small subunit: carA (QNO14_06200).
Step 3: Carbamoyl phosphate <=> L-Citrulline. Carbamoyl phosphate + L-Ornithine <=> Orthophosphate + L-Citrulline (R01398, EC 2.1.3.3). Catalysed by ornithine carbamoyltransferase: argF (QNO14_04625).
Step 4: L-Citrulline <=> N-(L-Arginino)succinate. ATP + L-Citrulline + L-Aspartate <=> AMP + Diphosphate + N-(L-Arginino)succinate (R01954, EC 6.3.4.5). Catalysed by argininosuccinate synthase: argG (QNO14_00235).
Step 5: N-(L-Arginino)succinate <=> L-Arginine. N-(L-Arginino)succinate <=> Fumarate + L-Arginine (R01086, EC 4.3.2.1). Catalysed by argininosuccinate lyase: argH (QNO14_04635).
Step 6: L-Arginine <=> CO2 + Ammonia. Reaction R13308.

Pentose phosphate pathway, non-oxidative phase, fructose-6P => ribose-5P (module M00007, complete in this genome)
Step 1: D-Fructose 6-phosphate + D-Glyceraldehyde 3-phosphate <=> D-Erythrose 4-phosphate + D-Xylulose 5-phosphate (R01067, EC 2.2.1.1). Catalysed by transketolase: tkt (QNO14_05610).
Step 2: D-Erythrose 4-phosphate + D-Fructose 6-phosphate <=> Sedoheptulose 7-phosphate + D-Glyceraldehyde 3-phosphate. Sedoheptulose 7-phosphate + D-Glyceraldehyde 3-phosphate <=> D-Erythrose 4-phosphate + D-Fructose 6-phosphate (R08575, EC 2.2.1.2). Catalysed by transaldolase: tal (QNO14_05605).
Step 3: Sedoheptulose 7-phosphate + D-Glyceraldehyde 3-phosphate <=> D-Ribose 5-phosphate + D-Xylulose 5-phosphate (R01641, EC 2.2.1.1). Catalysed by transketolase: tkt.
Step 4: D-Xylulose 5-phosphate <=> D-Ribulose 5-phosphate. D-Ribulose 5-phosphate <=> D-Xylulose 5-phosphate (R01529, EC 5.1.3.1). Catalysed by ribulose-phosphate 3-epimerase: rpe (QNO14_06155).
Step 5: D-Ribulose 5-phosphate <=> D-Ribose 5-phosphate. Reaction R01056.

Glycine cleavage system (module M00621, complete in this genome)
Step 1: Glycine + Lipoylprotein <=> [Protein]-S8-aminomethyldihydrolipoyllysine + CO2 (R03425, EC 1.4.4.2). Catalysed by glycine cleavage system P protein (glycine dehydrogenase): gcvP (QNO14_08780).
Step 2: [Protein]-S8-aminomethyldihydrolipoyllysine + Tetrahydrofolate <=> Dihydrolipoylprotein + 5,10-Methylenetetrahydrofolate + Ammonia (R04125, EC 2.1.2.10). Catalysed by glycine cleavage system T protein (aminomethyltransferase): gcvT (QNO14_08790).
Step 3: Dihydrolipoylprotein <=> Lipoylprotein. Dihydrolipoylprotein + NAD+ <=> Lipoylprotein + NADH + H+ (R03815, EC 1.8.1.4). Catalysed by dihydrolipoyl dehydrogenase: lpdA (QNO14_05120), lpdA (QNO14_06600).
Step 4: From the substrate of step 2: Glycine + Tetrahydrofolate <=> Ammonia + 5,10-Methylenetetrahydrofolate. Glycine + Tetrahydrofolate + NAD+ <=> 5,10-Methylenetetrahydrofolate + Ammonia + CO2 + NADH + H+ (R01221, EC 1.4.1.27). Catalysed by glycine cleavage system P protein (glycine dehydrogenase): gcvP; dihydrolipoyl dehydrogenase: lpdA; glycine cleavage system T protein (aminomethyltransferase): gcvT; glycine cleavage system H protein: gcvH (QNO14_08785).

Serine biosynthesis, glycerate-3P => serine (module M00020, complete in this genome)
Step 1: 3-Phospho-D-glycerate <=> 3-Phosphonooxypyruvate. 3-Phospho-D-glycerate + NAD+ <=> 3-Phosphonooxypyruvate + NADH + H+ (R01513, EC 1.1.1.95). Catalysed by D-3-phosphoglycerate dehydrogenase / 2-oxoglutarate reductase: serA (QNO14_08095).
Step 2: 3-Phosphonooxypyruvate <=> O-Phospho-L-serine. O-Phospho-L-serine + 2-Oxoglutarate <=> 3-Phosphonooxypyruvate + L-Glutamate (R04173, EC 2.6.1.52). Catalysed by phosphoserine aminotransferase: serC (QNO14_10300).
Step 3: O-Phospho-L-serine <=> L-Serine. O-Phospho-L-serine + H2O <=> L-Serine + Orthophosphate (R00582, EC 3.1.3.3). Catalysed by phosphoserine phosphatase: serB (QNO14_05735).

C10-C20 isoprenoid biosynthesis, bacteria (module M00364, complete in this genome)
Step 1: Dimethylallyl diphosphate + Isopentenyl diphosphate <=> Geranyl diphosphate. Dimethylallyl diphosphate + Isopentenyl diphosphate <=> Diphosphate + Geranyl diphosphate (R01658, EC 2.5.1.1). Catalysed by geranylgeranyl diphosphate synthase, type I: QNO14_05210.
Step 2: Geranyl diphosphate + Isopentenyl diphosphate <=> trans,trans-Farnesyl diphosphate. Geranyl diphosphate + Isopentenyl diphosphate <=> Diphosphate + trans,trans-Farnesyl diphosphate (R02003, EC 2.5.1.10). Catalysed by geranylgeranyl diphosphate synthase, type I: QNO14_05210.
Step 3: trans,trans-Farnesyl diphosphate + Isopentenyl diphosphate <=> Geranylgeranyl diphosphate. trans,trans-Farnesyl diphosphate + Isopentenyl diphosphate <=> Diphosphate + Geranylgeranyl diphosphate (R02061, EC 2.5.1.29). Catalysed by geranylgeranyl diphosphate synthase, type I: QNO14_05210.

Adenine ribonucleotide biosynthesis, IMP => ADP,ATP (module M00049, complete in this genome)
Step 1: IMP <=> N6-(1,2-Dicarboxyethyl)-AMP. GTP + IMP + L-Aspartate <=> GDP + Orthophosphate + N6-(1,2-Dicarboxyethyl)-AMP (R01135, EC 6.3.4.4). Catalysed by adenylosuccinate synthase: QNO14_00260.
Step 2: N6-(1,2-Dicarboxyethyl)-AMP <=> AMP. N6-(1,2-Dicarboxyethyl)-AMP <=> Fumarate + AMP (R01083, EC 4.3.2.2). Catalysed by adenylosuccinate lyase: purB.
Step 3: AMP => ADP. Reaction R00127 or R00333.
Step 4: ADP <=> ATP. ATP + NDP <=> ADP + Nucleoside triphosphate (R00331, EC 2.7.4.6). Catalysed by nucleoside-diphosphate kinase: ndk.

Citrate cycle, first carbon oxidation, oxaloacetate => 2-oxoglutarate (module M00010, complete in this genome)
Step 1: Oxaloacetate + Acetyl-CoA <=> Citrate. Reaction R00351.
Step 2: Citrate <=> Isocitrate. Citrate <=> cis-Aconitate + H2O (R01325, EC 4.2.1.3). Catalysed by aconitate hydratase A / 2-methylisocitrate dehydratase: acnA (QNO14_06515). Then: Isocitrate <=> cis-Aconitate + H2O (R01900, EC 4.2.1.3). Catalysed by aconitate hydratase A / 2-methylisocitrate dehydratase: acnA. Alternatively: Citrate <=> Isocitrate (R01324, EC 4.2.1.3). Catalysed by aconitate hydratase A / 2-methylisocitrate dehydratase: acnA.
Step 3: Isocitrate <=> 2-Oxoglutarate. Reaction R01899 then R00268 or R00267 or R00709.

Coenzyme A biosynthesis, pantothenate => CoA (module M00120, complete in this genome)
Step 1: Pantothenate <=> D-4'-Phosphopantothenate. ATP + Pantothenate <=> ADP + D-4'-Phosphopantothenate (R03018, EC 2.7.1.33). Catalysed by type I pantothenate kinase: coaA (QNO14_02270).
Step 2: D-4'-Phosphopantothenate <=> (R)-4'-Phosphopantothenoyl-L-cysteine. Reaction R04230 or R04231.
Step 3: (R)-4'-Phosphopantothenoyl-L-cysteine <=> Pantetheine 4'-phosphate. Reaction R03269.
Step 4: Pantetheine 4'-phosphate <=> Dephospho-CoA. ATP + Pantetheine 4'-phosphate <=> Diphosphate + Dephospho-CoA (R03035, EC 2.7.7.3). Catalysed by pantetheine-phosphate adenylyltransferase: coaD (QNO14_07910).
Step 5: Dephospho-CoA <=> CoA. ATP + Dephospho-CoA <=> ADP + CoA (R00130, EC 2.7.1.24). Catalysed by dephospho-CoA kinase: coaE (QNO14_05485).

Galactose degradation, Leloir pathway, galactose => alpha-D-glucose-1P (module M00632, complete in this genome)
Step 1: D-Galactose <=> alpha-D-Galactose. Reaction R10619.
Step 2: alpha-D-Galactose <=> alpha-D-Galactose 1-phosphate. ATP + alpha-D-Galactose <=> ADP + alpha-D-Galactose 1-phosphate (R01092, EC 2.7.1.6). Catalysed by galactokinase: galK (QNO14_13150).
Step 3: alpha-D-Galactose 1-phosphate + UDP-glucose <=> UDP-alpha-D-galactose + D-Glucose 1-phosphate. UDP-glucose + alpha-D-Galactose 1-phosphate <=> D-Glucose 1-phosphate + UDP-alpha-D-galactose (R00955, EC 2.7.7.12). Catalysed by UDPglucose--hexose-1-phosphate uridylyltransferase: galT (QNO14_13145).
Step 4: UDP-alpha-D-galactose <=> UDP-glucose. UDP-glucose <=> UDP-alpha-D-galactose (R00291, EC 5.1.3.2). Catalysed by UDP-glucose 4-epimerase: galE (QNO14_13135).

Leucine biosynthesis, 2-oxoisovalerate => 2-oxoisocaproate (module M00432, complete in this genome)
Step 1: 3-Methyl-2-oxobutanoic acid + Acetyl-CoA <=> alpha-Isopropylmalate. alpha-Isopropylmalate + CoA <=> Acetyl-CoA + 3-Methyl-2-oxobutanoic acid + H2O (R01213, EC 2.3.3.13). Catalysed by 2-isopropylmalate synthase: leuA (QNO14_07115).
Step 2: alpha-Isopropylmalate => (2R,3S)-3-Isopropylmalate. alpha-Isopropylmalate <=> 2-Isopropylmaleate + H2O (R03968, EC 4.2.1.33). Catalysed by 3-isopropylmalate/(R)-2-methylmalate dehydratase large subunit: leuC (QNO14_07965); 3-isopropylmalate/(R)-2-methylmalate dehydratase small subunit: leuD (QNO14_07960). Then: (2R,3S)-3-Isopropylmalate <=> 2-Isopropylmaleate + H2O (R04001, EC 4.2.1.33). Catalysed by 3-isopropylmalate/(R)-2-methylmalate dehydratase large subunit: leuC; 3-isopropylmalate/(R)-2-methylmalate dehydratase small subunit: leuD.
Step 3: (2R,3S)-3-Isopropylmalate <=> 4-Methyl-2-oxopentanoate. Reaction R04426 then R01652.

dTDP-L-Rha biosynthesis, Glc-1P => dTDP-L-Rha (module M00793, complete in this genome)
Step 1: D-Glucose 1-phosphate <=> dTDP-glucose. Reaction R02328.
Step 2: dTDP-glucose <=> dTDP-4-oxo-6-deoxy-D-glucose. dTDP-glucose <=> dTDP-4-oxo-6-deoxy-D-glucose + H2O (R06513, EC 4.2.1.46). Catalysed by dTDP-glucose 4,6-dehydratase: rfbB (QNO14_03240).
Step 3: dTDP-4-oxo-6-deoxy-D-glucose <=> dTDP-4-dehydro-beta-L-rhamnose (R06514, EC 5.1.3.13). Catalysed by dTDP-4-dehydrorhamnose 3,5-epimerase/reductase: rfbD (QNO14_03235).
Step 4: dTDP-4-dehydro-beta-L-rhamnose <=> dTDP-L-rhamnose. dTDP-L-rhamnose + NADP+ <=> dTDP-4-dehydro-beta-L-rhamnose + NADPH + H+ (R02777, EC 1.1.1.133). Catalysed by dTDP-4-dehydrorhamnose 3,5-epimerase/reductase: rfbD.

Cysteine biosynthesis, serine => cysteine (module M00021, complete in this genome)
Step 1: L-Serine <=> O-Acetyl-L-serine. L-Serine + Acetyl-CoA <=> O-Acetyl-L-serine + CoA (R00586, EC 2.3.1.30). Catalysed by serine O-acetyltransferase: cysE (QNO14_03875).
Step 2: O-Acetyl-L-serine + Hydrogen sulfide <=> L-Cysteine. O-Acetyl-L-serine + Hydrogen sulfide <=> L-Cysteine + Acetate (R00897, EC 2.5.1.47). Catalysed by cysteine synthase: cysK (QNO14_03880).

Proline biosynthesis, glutamate => proline (module M00015, complete in this genome)
Step 1: L-Glutamate <=> L-Glutamyl 5-phosphate. ATP + L-Glutamate <=> ADP + L-Glutamyl 5-phosphate (R00239, EC 2.7.2.11). Catalysed by glutamate 5-kinase: proB (QNO14_07345).
Step 2: L-Glutamyl 5-phosphate <=> L-Glutamate 5-semialdehyde. Reaction R03313.
Step 3: L-Glutamate 5-semialdehyde <=> (S)-1-Pyrroline-5-carboxylate. L-Glutamate 5-semialdehyde <=> (S)-1-Pyrroline-5-carboxylate + H2O (R03314). Non-enzymatic.
Step 4: (S)-1-Pyrroline-5-carboxylate <=> L-Proline. L-Proline + NADP+ <=> (S)-1-Pyrroline-5-carboxylate + NADPH + H+ (R01251, EC 1.5.1.2). Catalysed by pyrroline-5-carboxylate reductase: proC (QNO14_12175).

UDP-Glc biosynthesis, Glc => UDP-Glc (module M00549, complete in this genome)
Step 1: alpha-D-Glucose <=> alpha-D-Glucose 6-phosphate. Reaction R01786 or R02189.
Step 2: alpha-D-Glucose 6-phosphate <=> D-Glucose 1-phosphate. D-Glucose 1-phosphate <=> alpha-D-Glucose 6-phosphate (R00959, EC 5.4.2.2). Catalysed by phosphoglucomutase: pgm (QNO14_12950).
Step 3: D-Glucose 1-phosphate <=> UDP-glucose. UTP + D-Glucose 1-phosphate <=> Diphosphate + UDP-glucose (R00289, EC 2.7.7.9). Catalysed by UTP--glucose-1-phosphate uridylyltransferase: galU (QNO14_09915).

Heme biosynthesis, plants and bacteria, glutamate => heme (module M00121, partly present)
Step 1: L-Glutamate <=> L-Glutamyl-tRNA(Glu). tRNA(Glu) + L-Glutamate + ATP <=> L-Glutamyl-tRNA(Glu) + Diphosphate + AMP (R05578, EC 6.1.1.17). Catalysed by glutamyl-tRNA synthetase: gltX (QNO14_08060).
Step 2: L-Glutamyl-tRNA(Glu) <=> (S)-4-Amino-5-oxopentanoate. Reaction R04109.
Step 3: (S)-4-Amino-5-oxopentanoate <=> 5-Aminolevulinate. 5-Aminolevulinate <=> (S)-4-Amino-5-oxopentanoate (R02272, EC 5.4.3.8). Catalysed by glutamate-1-semialdehyde 2,1-aminomutase: hemL (QNO14_13985).
Step 4: 5-Aminolevulinate <=> Porphobilinogen. 2 5-Aminolevulinate <=> Porphobilinogen + 2 H2O (R00036, EC 4.2.1.24). Catalysed by porphobilinogen synthase: hemB (QNO14_13990).
